Glycolysis / Gluconeogenesis in Actinomyces timonensis DSM 23838
Subsystem of 521393.3 (emmamglass/ProbioticsAndWomensHealth), a genome-scale metabolic model of Actinomyces timonensis DSM 23838. It holds 27 reactions and 39 genes.
The model file names no subsystems; reactions are grouped by the subsystem or pathway that their identifiers have in BiGG, VMH, KEGG or MetaCyc, so a group may be only a fragment of its pathway.
Identifiers like actc:CHIBA101_1204 are KEGG genes, often of other species, which seem to stand in for this genome's matching genes.

- 3-Phosphoglycerate + ATP ⇌ 1,3-Bisphospho-D-glycerate + ADP in the cytosol. 3-PGK (EC 2.7.2.3), encoded by actc:CHIBA101_1204 or dsd:GD606_04755.
- NAD + Phosphate + Glyceraldehyde3-phosphate ⇌ NADH + H+ + 1,3-Bisphospho-D-glycerate in the cytosol. 3-phosphoglyceraldehyde dehydrogenase (EC 1.2.1.12, 1.2.1.59), encoded by actp:B6G06_04710.
- D-Glucose ⇌ beta-D-Glucose in the cytosol. Aldose 1-epimerase (EC 5.1.3.3), encoded by actp:B6G06_01830 or ane:AN27039_0202.
- ATP + beta-D-Glucose ⇌ ADP + H+ + beta-D-Glucose 6-phosphate in the cytosol. Glucokinase (EC 2.7.1.1, 2.7.1.2), encoded by myl:C3E77_01360 or psim:KR76_11095 or actc:CHIBA101_2370 or actp:B6G06_02810.
- D-glucose-6-phosphate ⇌ beta-D-Glucose 6-phosphate in the cytosol. Glucose-6-Phosphate Isomerase (EC 5.1.3.15, 5.3.1.9), encoded by vei:Veis_4222 or splb:SFPGR_17730 or actc:CHIBA101_1134 or actc:CHIBA101_1216.
- beta-D-Glucose 6-phosphate ⇌ D-fructose-6-phosphate in the cytosol. Glucose-6-Phosphate Isomerase (EC 5.3.1.9), encoded by vei:Veis_4222 or actc:CHIBA101_1216.
- Salicin-6P + H2O ⇌ Saligenin + beta-D-Glucose 6-phosphate in the cytosol. Salicin 6-phosphate glucohydrolase (EC 3.2.1.86), encoded by actc:CHIBA101_1197.
- Arbutin-6P + H2O ⇌ Quinol + beta-D-Glucose 6-phosphate in the cytosol. Arbutin 6-phosphate glucohydrolase (EC 3.2.1.86), encoded by actc:CHIBA101_1197.
- ATP + ALPHA-D-GLUCOSE ⇌ ADP + H+ + 6-O-phosphonato-alpha-D-glucopyranose in the cytosol. ATP:alpha-D-glucose 6-phosphotransferase (EC 2.7.1.1, 2.7.1.2), encoded by myl:C3E77_01360 or psim:KR76_11095 or actc:CHIBA101_2370 or actp:B6G06_02810.
- 6-O-phosphonato-alpha-D-glucopyranose ⇌ 6-O-phosphonato-beta-D-fructofuranose in the cytosol. RXN-6182 (EC 5.3.1.9), encoded by vei:Veis_4222 or actc:CHIBA101_1216.
- ATP + 6-O-phosphonato-beta-D-fructofuranose ⇌ ADP + H+ + 1,6-di-O-phosphonato-beta-D-fructofuranose in the cytosol. 6-phosphofructokinase (EC 2.7.1.11), encoded by aos:AXE84_11085 or actc:CHIBA101_1822.
- 1,6-di-O-phosphonato-beta-D-fructofuranose ⇌ Glycerone-phosphate + Glyceraldehyde3-phosphate in the cytosol. 1,6-Diphosphofructose aldolase (EC 4.1.2.13), encoded by actc:CHIBA101_0344 or actc:CHIBA101_0058.
- Glyceraldehyde3-phosphate ⇌ Glycerone-phosphate in the cytosol. Triosephosphate Isomerase (EC 5.3.1.1), encoded by actc:CHIBA101_1205.
- Protein N-pros-phosphohistidine + ALPHA-D-GLUCOSE ⇌ Protein histidine + 6-O-phosphonato-alpha-D-glucopyranose in the cytosol. Protein-N(pai)-phosphohistidine:sugar N(pai)-phosphotransferase (EC 2.7.1.69), encoded by actp:B6G06_02205.
- Salicin + Protein N-pros-phosphohistidine ⇌ Salicin-6P + Protein histidine in the cytosol. Protein-N(pai)-phosphohistidine:sugar N(pai)-phosphotransferase (EC 2.7.1.69), encoded by actp:B6G06_02205.
- Ursin + Protein N-pros-phosphohistidine ⇌ Arbutin-6P + Protein histidine in the cytosol. Protein-N(pai)-phosphohistidine:sugar N(pai)-phosphotransferase (EC 2.7.1.69), encoded by actp:B6G06_02205.
- 3-Phosphoglycerate ⇌ 2-Phospho-D-glycerate in the cytosol. 2-Phospho-D-glycerate 2,3-phosphomutase (EC 5.4.2.1, 5.4.2.11, 5.4.2.12), encoded by actp:B6G06_03910 or actp:B6G06_08730 or bcho:BcFMB_06125.
- 2-Phospho-D-glycerate ⇌ H2O + Phosphoenolpyruvate in the cytosol. 14-3-2-protein (EC 4.2.1.11), encoded by pfla:Pflav_081640 or actc:CHIBA101_2141.
- Oxaloacetate + GTP ⇌ CO2 + GDP + Phosphoenolpyruvate in the cytosol. Gtp:Oxaloacetate Carboxy-Lyase (Adding Gtp;Phosphoenolpyruvate-Forming) (EC 4.1.1.32), encoded by tbz:BK011_03200 or acq:AM609_04365 or acq:AM609_01030.
- ADP + Phosphoenolpyruvate + H+ ⇌ ATP + Pyruvate in the cytosol. ATP:pyruvate 2-O-phosphotransferase (EC 2.7.1.40), encoded by actc:CHIBA101_1166.
- Pyruvate + TPP + H+ → 2-Hydroxyethyl-ThPP + CO2 in the cytosol. pyruvate dehydrogenase E1 component alpha subunit (EC 1.2.4.1, 2.2.1.6, 4.1.1.1), encoded by actc:CHIBA101_1422 or actc:CHIBA101_1709 or actc:CHIBA101_1708.
- Lipoamide + 2-Hydroxyethyl-ThPP ⇌ TPP + S-Acetyldihydrolipoamide in the cytosol. 2-(alpha-Hydroxyethyl)thiamine diphosphate:lipoamide (EC 1.2.4.1), encoded by actc:CHIBA101_1422.
- NAD + L-Lactate ⇌ NADH + Pyruvate + H+ in the cytosol. (S)-Lactate:NAD+ oxidoreductase (EC 1.1.1.27), encoded by actc:CHIBA101_1581.
- Oxaloacetate + ITP → IDP + CO2 + Phosphoenolpyruvate in the cytosol. Itp:Oxaloacetate Carboxy-Lyase (Adding Itp; Phosphoenolpyruvate-Forming) (EC 4.1.1.32), encoded by tbz:BK011_03200 or acq:AM609_04365 or acq:AM609_01030.
- Glucose-1-phosphate ⇌ D-glucose-6-phosphate in the cytosol. Phosphoglucomutase (EC 5.4.2.2, 5.4.2.5), encoded by stur:STURON_00823 or actc:CHIBA101_0049.
- Ethanol + NAD ⇌ Acetaldehyde + NADH + H+ in the cytosol. ALCOHOL-DEHYDROG-RXN (EC 1.1.1.1, 1.1.1.71), encoded by lca:LSEI_2787 or blf:BLIF_0541.
- NAD + Dihydrolipoamide-E ⇌ Enzyme N6-(lipoyl)lysine + NADH + H+ in the cytosol. Enzyme N6-(Dihydrolipoyl)Lysine:Nad+ Oxidoreductase; Dihydrolipoyl Dehydrogenase (EC 1.8.1.4), encoded by actp:B6G06_03980 or hae:halTADL_2144.

Genes: actc:CHIBA101_1204, dsd:GD606_04755, actp:B6G06_01830, ane:AN27039_0202, myl:C3E77_01360, psim:KR76_11095, actc:CHIBA101_2370, actp:B6G06_02810, vei:Veis_4222, splb:SFPGR_17730, actc:CHIBA101_1134, actc:CHIBA101_1216, actc:CHIBA101_0344, actc:CHIBA101_0058, pfla:Pflav_081640, actc:CHIBA101_2141, actp:B6G06_03910, actp:B6G06_08730, bcho:BcFMB_06125, actp:B6G06_02205, tbz:BK011_03200, acq:AM609_04365, acq:AM609_01030, aos:AXE84_11085, actc:CHIBA101_1822, stur:STURON_00823, actc:CHIBA101_0049, lca:LSEI_2787, blf:BLIF_0541, actc:CHIBA101_1166, actc:CHIBA101_1422, actc:CHIBA101_1709, actc:CHIBA101_1708, actc:CHIBA101_1581, actc:CHIBA101_1197, actc:CHIBA101_1205, actp:B6G06_04710, actp:B6G06_03980, hae:halTADL_2144